# Non-homologous end-joining - Xanthomonas citri pv. fuscans
KEGG pathway xfu03450
Organism: Xanthomonas citri pv. fuscans (Prokaryotes > Bacteria > other Gammaproteobacteria > Xanthomonas)
Genes are placed on KEGG's reference pathway by orthology. The organism may not use every step.
Class: Genetic Information Processing > Replication and repair

[Genes]
- XFF4834R_chr01210: Putative DNA repair protein [K10979]
- XFF4834R_chr24250: ATP-dependent DNA ligase [K01971; EC 6.5.1.1]
